Path2Models BMID000000142695: Valine, leucine and isoleucine degradation
Organism: Ruminococcus champanellensis (strain DSM 18848 / JCM 17042 / 18P13)
7 reactions and 4 genes.
The model assigns no subsystems; reactions are grouped by the KEGG pathway of their KEGG reaction, so a group may be only a fragment of its pathway. Arrows are two-way because the pipeline did not curate directions.

1. L-Isoleucine:oxygen oxidoreductase (deaminating), EC 1.4.3.2
   H2O + L-isoleucine zwitterion + dioxygen <=> NH4(+) + hydrogen peroxide + (S)-3-methyl-2-oxovalerate  (intracellular)
   Genes: RUM_RS00925

2. L-Isoleucine:2-oxoglutarate aminotransferase, EC 2.6.1.42, 2.6.1.67
   2-oxoglutarate + L-isoleucine zwitterion <=> (S)-3-methyl-2-oxovalerate + L-glutamate  (intracellular)
   Genes: RUM_RS00925

3. L-Valine:2-oxoglutarate aminotransferase, EC 2.6.1.42, 2.6.1.6
   3-methyl-2-oxobutanoate + L-glutamate <=> L-valine zwitterion + 2-oxoglutarate  (intracellular)
   Genes: RUM_RS00925

4. L-Leucine:2-oxoglutarate aminotransferase, EC 2.6.1.42, 2.6.1.6, 2.6.1.67
   4-methyl-2-oxopentanoate + L-glutamate <=> L-leucine zwitterion + 2-oxoglutarate  (intracellular)
   Genes: RUM_RS00925

5. L-leucine:NAD+ oxidoreductase (deaminating), EC 1.4.1.9
   H(+) + NADH(2-) + NH4(+) + 4-methyl-2-oxopentanoate <=> L-leucine zwitterion + H2O + NAD(+)  (intracellular)
   Genes: RUM_RS00925

6. L-Valine:NAD+ oxidoreductase(deaminating), EC 1.4.1.23, 1.4.1.9
   H(+) + NADH(2-) + NH4(+) + 3-methyl-2-oxobutanoate <=> L-valine zwitterion + H2O + NAD(+)  (intracellular)
   Genes: RUM_RS00925

7. enzyme N6-(dihydrolipoyl)lysine:NAD+ oxidoreductase, EC 1.8.1.4
   H(+) + NADH(2-) + Enzyme N6-(lipoyl)lysine <=> dihydrolipoylprotein + NAD(+)  (intracellular)
   Genes: RUM_RS10175 or RUM_RS10180 or RUM_RS10190

Genes: RUM_RS00925, RUM_RS10175, RUM_RS10180, RUM_RS10190